Pyrimidine metabolism in Bacteroides barnesiae (metagenomic species pangenome msp_0377)
Subsystem of Gut microbiome atlas model msp_0377, a genome-scale metabolic model of Bacteroides barnesiae (metagenomic species pangenome msp_0377). It holds 54 reactions.
The model file names no subsystems; reactions are grouped by the subsystem or pathway that their identifiers have in BiGG, VMH, KEGG or MetaCyc, so a group may be only a fragment of its pathway.

- ATP + 2'-Deoxy-5-hydroxymethylcytidine-5'-diphosphate <=> ADP + 2'-Deoxy-5-hydroxymethylcytidine-5'-triphosphate in the cytosol. rxn00107 (EC 2.7.4.6), no gene assigned.
- ATP + UDP <=> ADP + UTP in the cytosol. ATP:nucleoside-diphosphate phosphatransferase (EC 2.7.4.6), no gene assigned.
- UTP + Cytidine => UDP + CMP in the cytosol. UTP:cytidine 5'-phosphotransferase (EC 2.7.1.48), no gene assigned.
- ATP + NH3 + UTP <=> ADP + Phosphate + CTP + 2 H+ in the cytosol. UTP:ammonia ligase(ADP-forming) (EC 6.3.4.2), no gene assigned.
- H2O + CTP => PPi + CMP in the cytosol. CTP pyrophosphohydrolase (EC 3.6.1.8), no gene assigned.
- ATP + CDP <=> ADP + CTP in the cytosol. ATP:nucleoside-diphosphate phosphatransferase (EC 2.7.4.6), no gene assigned.
- H2O + ATP + L-Glutamine + UTP => ADP + Phosphate + L-Glutamate + CTP + 2 H+ in the cytosol. UTP:ammonia ligase(ADP-forming) (EC 6.3.4.2), no gene assigned.
- H2O + UTP => PPi + UMP in the cytosol. Uridine triphosphate pyrophosphohydrolase (EC 3.6.1.8, 3.6.1.19), no gene assigned.
- ATP + UMP <=> ADP + UDP in the cytosol. ATP:nucleoside-phosphate phosphotransferase (EC 2.7.4.4, 2.7.4.14, 2.7.4.22, 2.7.4.-), no gene assigned.
- H2O + UMP => Phosphate + H+ + Uridine in the cytosol. Uridine 5'-monophosphate phosphohydrolase (EC 3.1.3.5, 3.1.3.5), no gene assigned.
- ATP + Uridine => ADP + UMP in the cytosol. ATP:uridine 5'-phosphotransferase (EC 2.7.1.48), no gene assigned.
- H+ + Orotidylic acid <=> CO2 + UMP in the cytosol. Orotidine-5'-phosphate carboxy-lyase (EC 4.1.1.23), no gene assigned.
- UTP + Uridine => UDP + UMP in the cytosol. UTP:uridine 5'-phosphotransferase (EC 2.7.1.48), no gene assigned.
- GTP + Uridine => GDP + UMP in the cytosol. GTP:uridine 5'-phosphotransferase (EC 2.7.1.48), no gene assigned.
- ITP + Uridine => IDP + UMP in the cytosol. ITP:uridine 5'-phosphotransferase (EC 2.7.1.48), no gene assigned.
- Phosphate + H+ + Uridine <=> Uracil + Ribose 1-phosphate in the cytosol. Uridine:orthophosphate ribosyltransferase (EC 2.4.2.2, 2.4.2.3), no gene assigned.
- Uracil + PRPP => PPi + UMP in the cytosol. UMP:pyrophosphate phosphoribosyltransferase (EC 2.4.2.9), no gene assigned.
- NADH + H+ + Uracil => NAD + Hydrouracil in the cytosol. 5,6-Dihydrouracil:NAD+ oxidoreductase (EC 1.3.1.1), no gene assigned.
- Phosphate + H+ + Deoxyuridine <=> Uracil + deoxyribose-1-phosphate in the cytosol. deoxyuridine:orthophosphate 2-deoxy-D-ribosyltransferase (EC 2.4.2.1, 2.4.2.4, 2.4.2.23, 2.4.2.2), no gene assigned.
- dGTP + Uridine => UMP + dGDP in the cytosol. dGTP:uridine 5'-phosphotransferase (EC 2.7.1.48), no gene assigned.
- Uridine + dUTP => UMP + dUDP in the cytosol. dUTP:uridine 5'-phosphotransferase (EC 2.7.1.48), no gene assigned.
- ATP + dUMP <=> ADP + dUDP in the cytosol. ATP:dTMP phosphotransferase (EC 2.7.4.4, 2.7.4.9), no gene assigned.
- ATP + dUDP <=> ADP + dUTP in the cytosol. ATP:nucleoside-diphosphate phosphatransferase (EC 2.7.4.6), no gene assigned.
- H2O + dUTP => PPi + dUMP in the cytosol. dUTP nucleotidohydrolase (EC 3.6.1.19, 3.6.1.23), no gene assigned.
- H2O + dUMP => Phosphate + H+ + Deoxyuridine in the cytosol. 5'-nucleotidase (dUMP) (EC 3.1.3.5, 3.1.3.5), no gene assigned.
- ATP + Deoxyuridine => ADP + dUMP in the cytosol. ATP:deoxyuridine 5'-phosphotransferase (EC 2.7.1.21), no gene assigned.
- dUTP + Cytidine => CMP + dUDP in the cytosol. dUTP:cytidine 5'-phosphotransferase (EC 2.7.1.48), no gene assigned.
- UTP + trdrd => H2O + dUTP + trdox in the cytosol. Ribonucleotide reductase: UTP (EC 1.17.4.2), no gene assigned.
- H2O + UDP-glucose => Glucose-1-phosphate + UMP in the cytosol. UDPglucose pyrophosphohydrolase (EC 3.6.1.8, 3.6.1.9, 3.6.1.45), no gene assigned.
- H2O + CMP <=> ribose-5-phosphate + Cytosine in the cytosol. Cytidine-5'-monophosphate phosphoribo(deoxyribo)hydrolase (EC 3.2.2.10), no gene assigned.
- H2O + CMP => Phosphate + H+ + Cytidine in the cytosol. Cytidine-5'-monophosphate phosphohydrolase (EC 3.1.3.5, 3.1.3.5), no gene assigned.
- ATP + Cytidine => ADP + CMP in the cytosol. ATP:cytidine 5'-phosphotransferase (EC 2.7.1.48), no gene assigned.
- GTP + Cytidine => GDP + CMP in the cytosol. GTP:cytidine 5'-phosphotransferase (EC 2.7.1.48), no gene assigned.
- ITP + Cytidine => CMP + IDP in the cytosol. ITP:cytidine 5'-phosphotransferase (EC 2.7.1.48), no gene assigned.
- H2O + H+ + Cytidine => NH3 + Uridine in the cytosol. Cytidine aminohydrolase (EC 3.5.4.5), no gene assigned.
- dGTP + Cytidine => CMP + dGDP in the cytosol. dGTP:cytidine 5'-phosphotransferase (EC 2.7.1.48), no gene assigned.
- ATP + CMP <=> ADP + CDP in the cytosol. ATP:CMP phosphotransferase (EC 2.7.4.14), no gene assigned.
- H2O + 2 ATP + L-Glutamine + H2CO3 => 2 ADP + Phosphate + L-Glutamate + H+ + Carbamoylphosphate in the cytosol. Carbon-dioxide:L-glutamine amido-ligase (ADP-forming, (EC 6.3.5.5), no gene assigned.
- L-Aspartate + Carbamoylphosphate => Phosphate + 2 H+ + N-Carbamoyl-L-aspartate in the cytosol. Carbamoyl-phosphate:L-aspartate carbamoyltransferase (EC 2.1.3.2), no gene assigned.
- H2O + S-Dihydroorotate <=> H+ + N-Carbamoyl-L-aspartate in the cytosol. (S)-Dihydroorotate amidohydrolase (EC 3.5.2.3), no gene assigned.
- H2O + UppppU => UTP + UMP in the cytosol. P1,P4-Bis(5'-nucleosyl)-tetraphosphate nucleotidohydrolase (EC 3.6.1.17), no gene assigned.
- NADH + H+ + Thymine => NAD + Dihydrothymine in the cytosol. 5,6-Dihydrothymine:NAD+ oxidoreductase (EC 1.3.1.1), no gene assigned.
- ATP + dTMP <=> ADP + dTDP in the cytosol. ATP:dTMP phosphotransferase (EC 2.7.4.12, 2.7.4.9), no gene assigned.
- H2O + H+ + Deoxycytidine => NH3 + Deoxyuridine in the cytosol. Deoxycytidine aminohydrolase (EC 3.5.4.14, 3.5.4.5), no gene assigned.
- H2O + 2',3'-Cyclic UMP => 3'-UMP in the cytosol. 2',3'-Cyclic UMP 3'-nucleotidohydrolase (EC 3.1.4.16), no gene assigned.
- H2O + 3'-UMP => Phosphate + H+ + Uridine in the cytosol. Uridine 3'-monophosphate phosphohydrolase (EC 3.1.3.6), no gene assigned.
- H2O + 2',3'-Cyclic CMP => 3'-CMP in the cytosol. 2',3'-Cyclic CMP 3'-nucleotidohydrolase (EC 3.1.4.16), no gene assigned.
- H2O + 3'-CMP => Phosphate + H+ + Cytidine in the cytosol. Cytidine 3'-phosphate phosphohydrolase (EC 3.1.3.6), no gene assigned.
- NADP + trdrd => NADPH + H+ + trdox in the cytosol. TRDR (EC 1.6.4.5, 1.8.1.9), no gene assigned.
- UDP + trdrd => H2O + dUDP + trdox in the cytosol. 2'-Deoxyuridine 5'-diphosphate:oxidized-thioredoxin (EC 1.17.4.1), no gene assigned.
- O2 + S-Dihydroorotate => H2O2 + Orotate in the cytosol. (S)-Dihydroorotate:oxygen oxidoreductase (EC 1.3.3.1, 1.3.99.11), no gene assigned.
- NADH + H+ + Orotate => NAD + S-Dihydroorotate in the cytosol. (S)-Dihydroorotate:(acceptor) oxidoreductase (EC 1.3.1.14, 1.3.99.11, 1.3.3.2), no gene assigned.
- S-Dihydroorotate + Chinone => Orotate + Quinol in the cytosol. (S)-dihydroorotate:quinone oxidoreductase (EC 1.3.5.2), no gene assigned.
- PRPP + Orotate => PPi + Orotidylic acid in the cytosol. Orotidine-5'-phosphate:pyrophosphate phosphoribosyltransferase (EC 2.4.2.10), no gene assigned.